# Cardiolipin Biosynthesis CL(20:2(11Z,14Z)/18:1(9Z)/22:5(4Z,7Z,10Z,13Z,16Z)/18:1(9Z)) (SMP0699146)

Organism: Rattus norvegicus
Category: Metabolite Pathway / Metabolic
Propagated by homology from SMP024

## Description
Cardiolipin (CL) is an important component of the inner mitochondrial membrane where it constitutes about 20% of the total lipid composition. It is essential for the optimal function of numerous enzymes that are involved in mitochondrial energy metabolism (Wikipedia). Cardiolipin biosynthesis occurs mainly in the mitochondria, but there also exists an alternative synthesis route for CDP-diacylglycerol that takes place in the endoplasmic reticulum. This second route may supplement this pathway. All membrane-localized enzymes are coloured dark green in the image. First, dihydroxyacetone phosphate (or glycerone phosphate) from glycolysis is used by the cytosolic enzyme glycerol-3-phosphate dehydrogenase [NAD(+)] to synthesize sn-glycerol 3-phosphate. Second, the mitochondrial outer membrane enzyme glycerol-3-phosphate acyltransferase esterifies an acyl-group to the sn-1 position of sn-glycerol 3-phosphate to form 1-acyl-sn-glycerol 3-phosphate (lysophosphatidic acid or LPA). Third, the enzyme 1-acyl-sn-glycerol-3-phosphate acyltransferase converts LPA into phosphatidic acid (PA or 1,2-diacyl-sn-glycerol 3-phosphate) by esterifying an acyl-group to the sn-2 position of the glycerol backbone. PA is then transferred to the inner mitochondrial membrane to continue cardiolipin synthesis. Fourth, magnesium-dependent phosphatidate cytidylyltransferase catalyzes the conversion of PA into CDP-diacylglycerol. Fifth, CDP-diacylglycerol--glycerol-3-phosphate 3-phosphatidyltransferase synthesizes phosphatidylglycerophosphate (PGP). Sixth, phosphatidylglycerophosphatase and protein-tyrosine phosphatase dephosphorylates PGP to form phosphatidylglycerol (PG). Last, cardiolipin synthase catalyzes the synthesis of cardiolipin by transferring a phosphatidyl group from a second CDP-diacylglycerol to PG. It requires a divalent metal cation cofactor.

## References
PMID 15057822, PMID 22673903, PMID 15489334, PMID 15632090